Path2Models BMID000000140347: genome-scale metabolic model of Aggregatibacter actinomycetemcomitans ANH9381
Generated automatically from KEGG and MetaCyc with the SuBliMinaL Toolbox for the Path2Models project (PMID 24180668). The file also holds 1494 placeholder transport steps without genes, one for each metabolite, which are not listed.

The model has 1505 reactions, 2928 metabolites and 1091 genes. Metabolites by compartment: intracellular 1448, extracellular 1447, biomass 33.
The model assigns no subsystems; reactions are grouped by the KEGG pathway of their KEGG reaction, so a group may be only a fragment of its pathway. Arrows are two-way because the pipeline did not curate directions.

Subsystems (reactions, genes):
- Reactions with no subsystem: 605, 348
- Purine metabolism: 92, 96
- Pyrimidine metabolism: 77, 72
- Fatty acid biosynthesis: 43, 17
- Pyruvate metabolism: 36, 57
- Glycolysis / Gluconeogenesis: 35, 55
- Methane metabolism: 33, 57
- Amino sugar and nucleotide sugar metabolism: 33, 52
- Cysteine and methionine metabolism: 31, 31
- Phenylalanine, tyrosine and tryptophan biosynthesis: 29, 40
- Glycine, serine and threonine metabolism: 27, 44
- Folate biosynthesis: 27, 22
- Alanine, aspartate and glutamate metabolism: 25, 30
- Pentose phosphate pathway: 24, 44
- Carbon fixation pathways in prokaryotes: 24, 51
- Citrate cycle (TCA cycle): 23, 29
- One carbon pool by folate: 23, 18
- Glycerophospholipid metabolism: 23, 33
- Aminoacyl-tRNA biosynthesis: 22, 49
- Glyoxylate and dicarboxylate metabolism: 21, 37
- Lipopolysaccharide biosynthesis: 21, 32
- Arginine and proline metabolism: 20, 26
- Carbon fixation in photosynthetic organisms: 19, 36
- Fructose and mannose metabolism: 18, 32
- Nitrogen metabolism: 18, 13
- Vitamin B6 metabolism: 18, 8
- Biotin metabolism: 18, 20
- Starch and sucrose metabolism: 17, 18
- Terpenoid backbone biosynthesis: 16, 22
- Valine, leucine and isoleucine biosynthesis: 16, 10
- Pantothenate and CoA biosynthesis: 16, 17
- Propanoate metabolism: 15, 17
- Glutathione metabolism: 15, 17
- Galactose metabolism: 15, 20
- Lysine biosynthesis: 15, 25
- Porphyrin and chlorophyll metabolism: 15, 24
- Inositol phosphate metabolism: 14, 16
- Valine, leucine and isoleucine degradation: 14, 11
- Pentose and glucuronate interconversions: 14, 18
- Peptidoglycan biosynthesis: 13, 18
- Butanoate metabolism: 12, 17
- Riboflavin metabolism: 12, 14
- Nicotinate and nicotinamide metabolism: 12, 17
- Ubiquinone and other terpenoid-quinone biosynthesis: 11, 19
- Histidine metabolism: 10, 4
- Thiamine metabolism: 10, 8
- Selenocompound metabolism: 9, 14
- Biosynthesis of unsaturated fatty acids: 8, 12
- Ascorbate and aldarate metabolism: 7, 13
- Streptomycin biosynthesis: 7, 15
- D-Glutamine and D-glutamate metabolism: 6, 10
- Sulfur metabolism: 6, 7
- Tyrosine metabolism: 6, 7
- Phenylalanine metabolism: 6, 6
- Steroid degradation: 6, 0
- Fatty acid degradation: 5, 9
- Cyanoamino acid metabolism: 5, 8
- Glycerolipid metabolism: 5, 12
- Taurine and hypotaurine metabolism: 5, 7
- Tryptophan metabolism: 4, 4
- Polyketide sugar unit biosynthesis: 4, 10
- Lipoic acid metabolism: 4, 2
- Lysine degradation: 3, 3
- Glucosinolate biosynthesis: 3, 3
- Xylene degradation: 3, 2
- beta-Alanine metabolism: 3, 3
- Aminobenzoate degradation: 3, 4
- Nitrotoluene degradation: 3, 1
- Retinol metabolism: 3, 3
- Fatty acid elongation: 2, 6
- Benzoate degradation: 2, 3
- C5-Branched dibasic acid metabolism: 2, 4
- Novobiocin biosynthesis: 2, 3
- Isoquinoline alkaloid biosynthesis: 2, 2
- Tropane, piperidine and pyridine alkaloid biosynthesis: 2, 3
- D-Alanine metabolism: 2, 4
- Chloroalkane and chloroalkene degradation: 2, 2
- Naphthalene degradation: 2, 2
- Glycosphingolipid biosynthesis - ganglio series: 2, 1
- Glycosaminoglycan degradation: 2, 1
- Synthesis and degradation of ketone bodies: 1, 1
- Biosynthesis of siderophore group nonribosomal peptides: 1, 2
- Dioxin degradation: 1, 2
- Benzoxazinoid biosynthesis: 1, 3
- Biosynthesis of vancomycin group antibiotics: 1, 6
- Tetracycline biosynthesis: 1, 4
- Aflatoxin biosynthesis: 1, 4
- Arachidonic acid metabolism: 1, 2
- Zeatin biosynthesis: 1, 1
- Biosynthesis of ansamycins: 1, 3
- Phosphonate and phosphinate metabolism: 1, 1
- Toluene degradation: 1, 1
- Butirosin and neomycin biosynthesis: 1, 1
- alpha-Linolenic acid metabolism: 1, 1

Biomass reaction BIOMASS_REACTION: glycine + L-tyrosine zwitterion + L-aspartate(1-) + L-lysinium(1+) + L-threonine zwitterion + L-isoleucine zwitterion + L-leucine zwitterion + L-valine zwitterion + L-argininium(1+) + L-asparagine zwitterion + glutamate(1-) + L-glutamine zwitterion + L-proline + L-histidine zwitterion + L-alanine zwitterion + L-serine + L-cysteine zwitterion + L-methionine zwitterion + L-phenylalanine + L-tryptophan zwitterion + AMP + GMP(3-) + CMP + UMP(2-) + dAMP + dGMP(2-) + dCMP(2-) + dTMP + glycogen + ATP => ADP + phosphate + biomass